A KEGG organism pathway
Organism: Oenococcus sp. UCMA 16435 (Prokaryotes > Bacteria > Bacilli > Oenococcus)
Derived from the reference map by orthology, which does not show that the pathway is active here.

Reaction sequence 1:
(1) GTP => 2,5-Diamino-6-(5-phospho-D-ribosylamino)pyrimidin-4(3H)-one. GTP + 4 H2O <=> Formate + 2,5-Diamino-6-(5-phospho-D-ribosylamino)pyrimidin-4(3H)-one + 2 Orthophosphate (R00425, EC 3.5.4.25). Catalysed by 3,4-dihydroxy 2-butanone 4-phosphate synthase / GTP cyclohydrolase II: ribB (DSM07_00520), ribA (DSM07_00615).
(2) 2,5-Diamino-6-(5-phospho-D-ribosylamino)pyrimidin-4(3H)-one => 5-Amino-6-(5'-phosphoribosylamino)uracil. 2,5-Diamino-6-(5-phospho-D-ribosylamino)pyrimidin-4(3H)-one + H2O <=> 5-Amino-6-(5'-phosphoribosylamino)uracil + Ammonia (R03459, EC 3.5.4.26). Catalysed by diaminohydroxyphosphoribosylaminopyrimidine deaminase / 5-amino-6-(5-phosphoribosylamino)uracil reductase: ribD (DSM07_00625).
(3) 5-Amino-6-(5'-phosphoribosylamino)uracil => 5-Amino-6-(5'-phospho-D-ribitylamino)uracil. 5-Amino-6-(5'-phospho-D-ribitylamino)uracil + NADP+ <=> 5-Amino-6-(5'-phosphoribosylamino)uracil + NADPH + H+ (R03458, EC 1.1.1.193). Catalysed by diaminohydroxyphosphoribosylaminopyrimidine deaminase / 5-amino-6-(5-phosphoribosylamino)uracil reductase: ribD.
(4) 5-Amino-6-(5'-phospho-D-ribitylamino)uracil => 5-Amino-6-(1-D-ribitylamino)uracil. 5-Amino-6-(5'-phospho-D-ribitylamino)uracil + H2O <=> 5-Amino-6-(1-D-ribitylamino)uracil + Orthophosphate (R07280, EC 3.1.3.104). Catalysed by FMN hydrolase / 5-amino-6-(5-phospho-D-ribitylamino)uracil phosphatase: DSM07_01910, DSM07_03725.
(5) New starting compound: D-Ribulose 5-phosphate => L-3,4-Dihydroxybutan-2-one 4-phosphate. D-Ribulose 5-phosphate <=> L-3,4-Dihydroxybutan-2-one 4-phosphate + Formate (R07281, EC 4.1.99.12). Catalysed by 3,4-dihydroxy 2-butanone 4-phosphate synthase: ribB; 3,4-dihydroxy 2-butanone 4-phosphate synthase / GTP cyclohydrolase II: ribB, ribA.
(6) 5-Amino-6-(1-D-ribitylamino)uracil + L-3,4-Dihydroxybutan-2-one 4-phosphate => 6,7-Dimethyl-8-(D-ribityl)lumazine. 5-Amino-6-(1-D-ribitylamino)uracil + L-3,4-Dihydroxybutan-2-one 4-phosphate <=> 6,7-Dimethyl-8-(D-ribityl)lumazine + 2 H2O + Orthophosphate (R04457, EC 2.5.1.78). Catalysed by 6,7-dimethyl-8-ribityllumazine synthase: DSM07_00610.
(7) 6,7-Dimethyl-8-(D-ribityl)lumazine => Riboflavin. 2 6,7-Dimethyl-8-(D-ribityl)lumazine <=> Riboflavin + 5-Amino-6-(1-D-ribitylamino)uracil (R00066, EC 2.5.1.9). Catalysed by riboflavin synthase: DSM07_00620.
(8) Riboflavin => FMN. ATP + Riboflavin <=> ADP + FMN (R00549, EC 2.7.1.26). Catalysed by riboflavin kinase / FMN adenylyltransferase: ribF (DSM07_09300).
(9) FMN => FAD. ATP + FMN <=> Diphosphate + FAD (R00161, EC 2.7.7.2). Catalysed by riboflavin kinase / FMN adenylyltransferase: ribF.

Reaction sequence 2:
(1) Pantothenate => D-4'-Phosphopantothenate. ATP + Pantothenate <=> ADP + D-4'-Phosphopantothenate (R03018, EC 2.7.1.33). Catalysed by type I pantothenate kinase: DSM07_03945.
(2) D-4'-Phosphopantothenate => (R)-4'-Phosphopantothenoyl-L-cysteine. CTP + D-4'-Phosphopantothenate + L-Cysteine <=> CMP + Diphosphate + (R)-4'-Phosphopantothenoyl-L-cysteine (R04231, EC 6.3.2.5). Catalysed by phosphopantothenoylcysteine decarboxylase / phosphopantothenate---cysteine ligase: coaBC (DSM07_01220).
(3) (R)-4'-Phosphopantothenoyl-L-cysteine => Pantetheine 4'-phosphate. (R)-4'-Phosphopantothenoyl-L-cysteine <=> Pantetheine 4'-phosphate + CO2 (R03269, EC 4.1.1.36). Catalysed by phosphopantothenoylcysteine decarboxylase / phosphopantothenate---cysteine ligase: coaBC.
(4) Pantetheine 4'-phosphate => Dephospho-CoA. ATP + Pantetheine 4'-phosphate <=> Diphosphate + Dephospho-CoA (R03035, EC 2.7.7.3). Catalysed by pantetheine-phosphate adenylyltransferase: coaD (DSM07_08245), coaD (DSM07_09555).
(5) Dephospho-CoA => CoA. ATP + Dephospho-CoA <=> ADP + CoA (R00130, EC 2.7.1.24). Catalysed by dephospho-CoA kinase: DSM07_02545.

Reaction sequence 3:
(1) Tetrahydrofolate => 5,10-Methylenetetrahydrofolate. 5,10-Methylenetetrahydrofolate + Glycine + H2O <=> Tetrahydrofolate + L-Serine (R00945, EC 2.1.2.1). Catalysed by glycine hydroxymethyltransferase: DSM07_02060.
(2) 5,10-Methylenetetrahydrofolate <=> 5,10-Methenyltetrahydrofolate. 5,10-Methylenetetrahydrofolate + NADP+ <=> 5,10-Methenyltetrahydrofolate + NADPH (R01220, EC 1.5.1.5). Catalysed by methylenetetrahydrofolate dehydrogenase (NADP+) / methenyltetrahydrofolate cyclohydrolase: DSM07_01175.
(3) 5,10-Methenyltetrahydrofolate <=> 10-Formyltetrahydrofolate. 5,10-Methenyltetrahydrofolate + H2O <=> 10-Formyltetrahydrofolate + H+ (R01655, EC 3.5.4.9). Catalysed by methylenetetrahydrofolate dehydrogenase (NADP+) / methenyltetrahydrofolate cyclohydrolase: DSM07_01175.
(4) 10-Formyltetrahydrofolate => Tetrahydrofolate. Tetrahydrofolate + Formate + ATP <=> ADP + Orthophosphate + 10-Formyltetrahydrofolate (R00943, EC 6.3.4.3). Catalysed by formate--tetrahydrofolate ligase: DSM07_02105.

Reaction sequence 4 (genes listed for only part of it):
(1) GTP => 2,5-Diamino-6-(5-phospho-D-ribosylamino)pyrimidin-4(3H)-one. Reaction R00425 (ribB, ribA), as in step 1 of reaction sequence 1.
(2) 2,5-Diamino-6-(5-phospho-D-ribosylamino)pyrimidin-4(3H)-one => Dihydroneopterin phosphate. Reaction R11072. No gene is listed for this step.
(3) Dihydroneopterin phosphate => 7,8-Dihydroneopterin. Reaction R04621. No gene is listed for this step.
(4) 7,8-Dihydroneopterin => 6-(Hydroxymethyl)-7,8-dihydropterin. 7,8-Dihydroneopterin <=> Glycolaldehyde + 6-(Hydroxymethyl)-7,8-dihydropterin (R03504, EC 4.1.2.25). Catalysed by 7,8-dihydroneopterin aldolase/epimerase/oxygenase: folB (DSM07_00645).
(5) 6-(Hydroxymethyl)-7,8-dihydropterin => 6-Hydroxymethyl-7,8-dihydropterin diphosphate. ATP + 6-(Hydroxymethyl)-7,8-dihydropterin <=> AMP + 6-Hydroxymethyl-7,8-dihydropterin diphosphate (R03503, EC 2.7.6.3). Catalysed by 2-amino-4-hydroxy-6-hydroxymethyldihydropteridine diphosphokinase: folE (DSM07_00640).
(6) From the product of step 4: 6-(Hydroxymethyl)-7,8-dihydropterin => Dihydropteroate. 6-(Hydroxymethyl)-7,8-dihydropterin + 4-Aminobenzoate <=> Dihydropteroate + H2O (R03066, EC 2.5.1.15). Catalysed by dihydropteroate synthase: folP (DSM07_00630).
(7) From the product of step 5: 6-Hydroxymethyl-7,8-dihydropterin diphosphate => Dihydropteroate. 6-Hydroxymethyl-7,8-dihydropterin diphosphate + 4-Aminobenzoate <=> Diphosphate + Dihydropteroate (R03067, EC 2.5.1.15). Catalysed by dihydropteroate synthase: folP.
(8) Dihydropteroate => Dihydrofolate. ATP + Dihydropteroate + L-Glutamate <=> ADP + Orthophosphate + Dihydrofolate (R02237, EC 6.3.2.12, 6.3.2.17). Catalysed by dihydrofolate synthase / folylpolyglutamate synthase: DSM07_00635, DSM07_02750.
(9) Dihydrofolate <=> Tetrahydrofolate. Tetrahydrofolate + NAD+ <=> Dihydrofolate + NADH + H+ (R00936, EC 1.5.1.3). Catalysed by dihydrofolate reductase: DSM07_00840. Alternatively: Tetrahydrofolate + NADP+ <=> Dihydrofolate + NADPH + H+ (R00939, EC 1.5.1.3). Catalysed by dihydrofolate reductase: DSM07_00840.

Reaction sequence 5:
(1) L-Glutamine => Carbamoyl phosphate. 2 ATP + L-Glutamine + HCO3- + H2O <=> 2 ADP + Orthophosphate + L-Glutamate + Carbamoyl phosphate (R00575, EC 6.3.5.5). Catalysed by carbamoyl-phosphate synthase large subunit: carB (DSM07_06840); carbamoyl-phosphate synthase small subunit: carA (DSM07_06835).
(2) Carbamoyl phosphate => N-Carbamoyl-L-aspartate. Carbamoyl phosphate + L-Aspartate <=> Orthophosphate + N-Carbamoyl-L-aspartate (R01397, EC 2.1.3.2). Catalysed by aspartate carbamoyltransferase catalytic subunit: DSM07_06825.
(3) N-Carbamoyl-L-aspartate => (S)-Dihydroorotate. (S)-Dihydroorotate + H2O <=> N-Carbamoyl-L-aspartate (R01993, EC 3.5.2.3). Catalysed by dihydroorotase: DSM07_06830.
(4) (S)-Dihydroorotate => Orotate. (S)-Dihydroorotate + Fumarate <=> Orotate + Succinate (R01867, EC 1.3.98.1). Catalysed by dihydroorotate dehydrogenase (fumarate): DSM07_06855.
(5) Orotate + 5-Phospho-alpha-D-ribose 1-diphosphate => Orotidine 5'-phosphate. Orotidine 5'-phosphate + Diphosphate <=> Orotate + 5-Phospho-alpha-D-ribose 1-diphosphate (R01870, EC 2.4.2.10). Catalysed by orotate phosphoribosyltransferase: DSM07_06850.
(6) Orotidine 5'-phosphate => UMP. Orotidine 5'-phosphate <=> UMP + CO2 (R00965, EC 4.1.1.23). Catalysed by orotidine-5'-phosphate decarboxylase: pyrF (DSM07_06845).

Reaction sequence 6 (genes listed for only part of it):
(1) Malonyl-[acyl-carrier protein] => Malonyl-[acp] methyl ester. Reaction R09543. No gene is listed for this step.
(2) Malonyl-[acp] methyl ester => 3-Ketoglutaryl-[acp] methyl ester. Malonyl-[acp] methyl ester + Malonyl-[acyl-carrier protein] <=> 3-Ketoglutaryl-[acp] methyl ester + CO2 + Acyl-carrier protein (R10115, EC 2.3.1.179). Catalysed by 3-oxoacyl-[acyl-carrier-protein] synthase II: fabF (DSM07_03870).
(3) 3-Ketoglutaryl-[acp] methyl ester => 3-Hydroxyglutaryl-[acp] methyl ester. 3-Ketoglutaryl-[acp] methyl ester + NADPH + H+ <=> 3-Hydroxyglutaryl-[acp] methyl ester + NADP+ (R10116, EC 1.1.1.100). Catalysed by 3-oxoacyl-[acyl-carrier protein] reductase: DSM07_03875, DSM07_04955.
(4) 3-Hydroxyglutaryl-[acp] methyl ester => Enoylglutaryl-[acp] methyl ester. 3-Hydroxyglutaryl-[acp] methyl ester <=> Enoylglutaryl-[acp] methyl ester + H2O (R10117, EC 4.2.1.59). Catalysed by 3-hydroxyacyl-[acyl-carrier-protein] dehydratase: fabZ (DSM07_03860), DSM07_03905.
(5) Enoylglutaryl-[acp] methyl ester => Glutaryl-[acp] methyl ester. Reaction R10118. No gene is listed for this step.
(6) Glutaryl-[acp] methyl ester => 3-Ketopimeloyl-[acp] methyl ester. Glutaryl-[acp] methyl ester + Malonyl-[acyl-carrier protein] <=> 3-Ketopimeloyl-[acp] methyl ester + CO2 + Acyl-carrier protein (R10119, EC 2.3.1.179). Catalysed by 3-oxoacyl-[acyl-carrier-protein] synthase II: fabF.
(7) 3-Ketopimeloyl-[acp] methyl ester => 3-Hydroxypimeloyl-[acp] methyl ester. 3-Ketopimeloyl-[acp] methyl ester + NADPH + H+ <=> 3-Hydroxypimeloyl-[acp] methyl ester + NADP+ (R10120, EC 1.1.1.100). Catalysed by 3-oxoacyl-[acyl-carrier protein] reductase: DSM07_03875, DSM07_04955.
(8) 3-Hydroxypimeloyl-[acp] methyl ester => Enoylpimeloyl-[acp] methyl ester. 3-Hydroxypimeloyl-[acp] methyl ester <=> Enoylpimeloyl-[acp] methyl ester + H2O (R10121, EC 4.2.1.59). Catalysed by 3-hydroxyacyl-[acyl-carrier-protein] dehydratase: fabZ, DSM07_03905.
(9) Enoylpimeloyl-[acp] methyl ester => Pimeloyl-[acyl-carrier protein] methyl ester. Reaction R10122. No gene is listed for this step.
(10) Pimeloyl-[acyl-carrier protein] methyl ester => Pimeloyl-[acyl-carrier protein]. Reaction R09725. No gene is listed for this step.

Reaction sequence 7 (genes listed for only part of it):
(1) IMP => N6-(1,2-Dicarboxyethyl)-AMP. GTP + IMP + L-Aspartate <=> GDP + Orthophosphate + N6-(1,2-Dicarboxyethyl)-AMP (R01135, EC 6.3.4.4). Catalysed by adenylosuccinate synthase: DSM07_10175.
(2) N6-(1,2-Dicarboxyethyl)-AMP => AMP. N6-(1,2-Dicarboxyethyl)-AMP <=> Fumarate + AMP (R01083, EC 4.3.2.2). Catalysed by adenylosuccinate lyase: purB (DSM07_10180).
(3) AMP => ADP. ATP + AMP <=> 2 ADP (R00127, EC 2.7.4.3). Catalysed by adenylate kinase: DSM07_08770.
(4) ADP => ATP. Reaction R00331. No gene is listed for this step.

Reaction sequence 8 (genes listed for only part of it):
(1) UMP <=> UDP. ATP + UMP <=> ADP + UDP (R00158, EC 2.7.4.22). Catalysed by uridylate kinase: DSM07_01015.
(2) UDP <=> UTP. Reaction R00156. No gene is listed for this step.
(3) UTP => CTP. ATP + UTP + Ammonia <=> ADP + Orthophosphate + CTP (R00571, EC 6.3.4.2). Catalysed by CTP synthase: DSM07_05000. Alternatively: ATP + UTP + L-Glutamine + H2O <=> ADP + Orthophosphate + CTP + L-Glutamate (R00573, EC 6.3.4.2). Catalysed by CTP synthase: DSM07_05000.
(4) CTP <=> CDP. Reaction R00570. No gene is listed for this step.

Further reactions:
  2-Succinylbenzoate => 2-Succinylbenzoyl-CoA. ATP + 2-Succinylbenzoate + CoA <=> AMP + Diphosphate + 2-Succinylbenzoyl-CoA (R04030, EC 6.2.1.26). Catalysed by o-succinylbenzoate---CoA ligase: menE (DSM07_06935).
  2-Succinylbenzoyl-CoA => 1,4-Dihydroxy-2-naphthoyl-CoA. 2-Succinylbenzoyl-CoA <=> 1,4-Dihydroxy-2-naphthoyl-CoA + H2O (R07263, EC 4.1.3.36). Catalysed by naphthoate synthase: menB (DSM07_06930).
  1,4-Dihydroxy-2-naphthoyl-CoA => 1,4-Dihydroxy-2-naphthoate. 1,4-Dihydroxy-2-naphthoyl-CoA + H2O <=> 1,4-Dihydroxy-2-naphthoate + CoA (R07262, EC 3.1.2.28). Catalysed by 1,4-dihydroxy-2-naphthoyl-CoA hydrolase: DSM07_05455, DSM07_06925.
  L-Glutamate => L-Glutamyl-tRNA(Glu). tRNA(Glu) + L-Glutamate + ATP <=> L-Glutamyl-tRNA(Glu) + Diphosphate + AMP (R05578, EC 6.1.1.24). Catalysed by nondiscriminating glutamyl-tRNA synthetase: DSM07_07120.
  4-Amino-2-methyl-5-(phosphooxymethyl)pyrimidine => 4-Amino-5-hydroxymethyl-2-methylpyrimidine diphosphate. ATP + 4-Amino-2-methyl-5-(phosphooxymethyl)pyrimidine <=> ADP + 4-Amino-5-hydroxymethyl-2-methylpyrimidine diphosphate (R04509, EC 2.7.4.7). Catalysed by hydroxymethylpyrimidine/phosphomethylpyrimidine kinase: thiD (DSM07_09000).
  1,4-Dihydroxy-2-naphthoate + all-trans-Polyprenyl diphosphate => Demethylmenaquinol. all-trans-Polyprenyl diphosphate + 1,4-Dihydroxy-2-naphthoate <=> Demethylmenaquinol + Diphosphate + CO2 (R10757, EC 2.5.1.74). Catalysed by 1,4-dihydroxy-2-naphthoate polyprenyltransferase: DSM07_05340.
  Nicotinate D-ribonucleotide => Deamino-NAD+. ATP + Nicotinate D-ribonucleotide <=> Diphosphate + Deamino-NAD+ (R03005, EC 2.7.7.18). Catalysed by nicotinate-nucleotide adenylyltransferase: nadD (DSM07_01445).
  Deamino-NAD+ => NAD+. ATP + Deamino-NAD+ + Ammonia <=> AMP + Diphosphate + NAD+ (R00189, EC 6.3.1.5). Catalysed by NAD+ synthase: nadE (DSM07_05525).
  D-Fructose 6-phosphate => D-Mannose 6-phosphate. D-Mannose 6-phosphate <=> D-Fructose 6-phosphate (R00772, EC 5.3.1.8). Catalysed by mannose-6-phosphate isomerase: manA (DSM07_06780).
  D-Glucose 1-phosphate => UDP-glucose. UTP + D-Glucose 1-phosphate <=> Diphosphate + UDP-glucose (R00289, EC 2.7.7.9). Catalysed by UTP--glucose-1-phosphate uridylyltransferase: galU (DSM07_08525).
  UDP-glucose => UDP-glucuronate. UDP-glucose + H2O + 2 NAD+ <=> UDP-glucuronate + 2 NADH + 2 H+ (R00286, EC 1.1.1.22). Catalysed by UDPglucose 6-dehydrogenase: DSM07_03475, DSM07_04650.
  2-Dehydropantoate => (R)-Pantoate. (R)-Pantoate + NADP+ <=> 2-Dehydropantoate + NADPH + H+ (R02472, EC 1.1.1.169). Catalysed by 2-dehydropantoate 2-reductase: DSM07_02200.
  Thiamine => Thiamin diphosphate. ATP + Thiamine <=> AMP + Thiamin diphosphate (R00619, EC 2.7.6.2). Catalysed by thiamine pyrophosphokinase: DSM07_01995.
  Phosphoenolpyruvate => (2R)-O-Phospho-3-sulfolactate. (2R)-O-Phospho-3-sulfolactate <=> Sulfite + Phosphoenolpyruvate (R07476, EC 4.4.1.19). Catalysed by phosphosulfolactate synthase: DSM07_07720.
  L-Valine <=> 3-Methyl-2-oxobutanoic acid. L-Valine + 2-Oxoglutarate <=> 3-Methyl-2-oxobutanoic acid + L-Glutamate (R01214, EC 2.6.1.42). Catalysed by branched-chain amino acid aminotransferase: DSM07_09380.
  D-Ribose 5-phosphate + D-Glyceraldehyde 3-phosphate + L-Glutamine => Pyridoxal phosphate. D-Ribose 5-phosphate + D-Glyceraldehyde 3-phosphate + L-Glutamine <=> Pyridoxal phosphate + L-Glutamate + 3 H2O + Orthophosphate (R10089, EC 4.3.3.6). Catalysed by pyridoxal 5'-phosphate synthase pdxS subunit: pdxS (DSM07_00660); pyridoxal 5'-phosphate synthase pdxT subunit: pdxT (DSM07_00655).
  Phylloquinone => Phylloquinol. Phylloquinone + NADH + H+ <=> Phylloquinol + NAD+ (R03816, EC 1.6.5.2). Catalysed by NAD(P)H dehydrogenase (quinone): DSM07_04875.
  GTP => 7,8-Dihydroneopterin 3'-triphosphate. GTP + H2O <=> 7,8-Dihydroneopterin 3'-triphosphate + Formate (R00424, EC 3.5.4.16). Catalysed by GTP cyclohydrolase IA: folE.
  Menaquinone => Menaquinol. Menaquinone + H+ + NADH <=> Menaquinol + NAD+ (R02964, EC 1.6.5.2). Catalysed by NAD(P)H dehydrogenase (quinone): DSM07_04875.
  NAD+ => NADP+. ATP + NAD+ <=> ADP + NADP+ (R00104, EC 2.7.1.23). Catalysed by NAD+ kinase: DSM07_10010.
  Dihydrofolate <=> Folate. Dihydrofolate + NAD+ <=> Folate + NADH + H+ (R02235, EC 1.5.1.3). Catalysed by dihydrofolate reductase: DSM07_00840.
  Folate => Tetrahydrofolate. Tetrahydrofolate + 2 NAD+ <=> Folate + 2 NADH + 2 H+ (R00937, EC 1.5.1.3). Catalysed by dihydrofolate reductase: DSM07_00840.
  Tetrahydrofolate <=> THF-L-glutamate. ATP + Tetrahydrofolate + L-Glutamate <=> ADP + Orthophosphate + THF-L-glutamate (R00942, EC 6.3.2.17). Catalysed by dihydrofolate synthase / folylpolyglutamate synthase: DSM07_00635, DSM07_02750.
  Folate => Tetrahydrofolate. Tetrahydrofolate + 2 NADP+ <=> Folate + 2 NADPH + 2 H+ (R00940, EC 1.5.1.3). Catalysed by dihydrofolate reductase: DSM07_00840.
  Dihydrofolate <=> Folate. Dihydrofolate + NADP+ <=> Folate + NADPH + H+ (R02236, EC 1.5.1.3). Catalysed by dihydrofolate reductase: DSM07_00840.
  4-Amino-5-hydroxymethyl-2-methylpyrimidine => 4-Amino-2-methyl-5-(phosphooxymethyl)pyrimidine. ATP + 4-Amino-5-hydroxymethyl-2-methylpyrimidine <=> ADP + 4-Amino-2-methyl-5-(phosphooxymethyl)pyrimidine (R03471, EC 2.7.1.49). Catalysed by hydroxymethylpyrimidine/phosphomethylpyrimidine kinase: thiD.
  Enzyme N6-(dihydrolipoyl)lysine <=> Enzyme N6-(lipoyl)lysine. Enzyme N6-(dihydrolipoyl)lysine + NAD+ <=> Enzyme N6-(lipoyl)lysine + NADH + H+ (R07618, EC 1.8.1.4). Catalysed by dihydrolipoyl dehydrogenase: lpdA (DSM07_07165).
  L-Methionine => S-Adenosyl-L-methionine. Orthophosphate + Diphosphate + S-Adenosyl-L-methionine <=> ATP + L-Methionine + H2O (R00177, EC 2.5.1.6). Catalysed by S-adenosylmethionine synthetase: DSM07_01790.
  Nicotinate => Nicotinate D-ribonucleotide. Nicotinate D-ribonucleotide + Diphosphate + ADP + Orthophosphate <=> Nicotinate + 5-Phospho-alpha-D-ribose 1-diphosphate + ATP + H2O + H+ (R01724, EC 6.3.4.21). Catalysed by nicotinate phosphoribosyltransferase: DSM07_01535.
  Octanoic acid => [Lipoyl-carrier protein E2]-N6-octanoyl-L-lysine. ATP + Octanoic acid + Lipoyl-carrier protein E2 <=> [Lipoyl-carrier protein E2]-N6-octanoyl-L-lysine + AMP + Diphosphate (R12429, EC 6.3.1.20). Catalysed by lipoate---protein ligase: DSM07_07145.
  7,8-Dihydrobiopterin => Tetrahydrobiopterin. Tetrahydrobiopterin + NADP+ <=> 7,8-Dihydrobiopterin + NADPH + H+ (R11765, EC 1.5.1.3). Catalysed by dihydrofolate reductase: DSM07_00840.
  THF-polyglutamate <=> THF-polyglutamate. ATP + THF-polyglutamate(n) + L-Glutamate <=> ADP + Orthophosphate + THF-polyglutamate(n+1) (R04241, EC 6.3.2.17). Catalysed by dihydrofolate synthase / folylpolyglutamate synthase: DSM07_00635, DSM07_02750.

Name of this pathway: Biosynthesis of cofactors - Oenococcus sp. UCMA 16435
KEGG pathway oen01240
Class: Pathway map

Modules complete in this genome:
  Riboflavin biosynthesis, plants and bacteria, GTP => riboflavin/FMN/FAD (M00125)
  C1-unit interconversion, prokaryotes (M00140)
  Coenzyme A biosynthesis, pantothenate => CoA (M00120)
  Pyridoxal phosphate biosynthesis, R5P + glyceraldehyde-3P + glutamine => pyridoxal-P (M00916)
